# Cardiolipin Biosynthesis CL(13:0/i-14:0/15:0/18:0) (SMP0271787)

Organism: Mus musculus
Category: Metabolite Pathway / Metabolic

## Description
Cardiolipin (CL) is an important component of the inner mitochondrial membrane where it constitutes about 20% of the total lipid composition. It is essential for the optimal function of numerous enzymes that are involved in mitochondrial energy metabolism (Wikipedia). Cardiolipin biosynthesis occurs mainly in the mitochondria, but there also exists an alternative synthesis route for CDP-diacylglycerol that takes place in the endoplasmic reticulum. This second route may supplement this pathway. All membrane-localized enzymes are coloured dark green in the image. First, dihydroxyacetone phosphate (or glycerone phosphate) from glycolysis is used by the cytosolic enzyme glycerol-3-phosphate dehydrogenase [NAD(+)] to synthesize sn-glycerol 3-phosphate. Second, the mitochondrial outer membrane enzyme glycerol-3-phosphate acyltransferase esterifies an acyl-group to the sn-1 position of sn-glycerol 3-phosphate to form 1-acyl-sn-glycerol 3-phosphate (lysophosphatidic acid or LPA). Third, the enzyme 1-acyl-sn-glycerol-3-phosphate acyltransferase converts LPA into phosphatidic acid (PA or 1,2-diacyl-sn-glycerol 3-phosphate) by esterifying an acyl-group to the sn-2 position of the glycerol backbone. PA is then transferred to the inner mitochondrial membrane to continue cardiolipin synthesis. Fourth, magnesium-dependent phosphatidate cytidylyltransferase catalyzes the conversion of PA into CDP-diacylglycerol. Fifth, CDP-diacylglycerol--glycerol-3-phosphate 3-phosphatidyltransferase synthesizes phosphatidylglycerophosphate (PGP). Sixth, phosphatidylglycerophosphatase and protein-tyrosine phosphatase dephosphorylates PGP to form phosphatidylglycerol (PG). Last, cardiolipin synthase catalyzes the synthesis of cardiolipin by transferring a phosphatidyl group from a second CDP-diacylglycerol to PG. It requires a divalent metal cation cofactor.

## Reactions among these elements
1. Dihydroxyacetone phosphate + NADH => Glycerol 3-phosphate + NAD; catalysed by Glycerol-3-phosphate dehydrogenase [NAD(+)], cytoplasmic (Gpd1)

## Proteins
Glycerol-3-phosphate dehydrogenase [NAD(+)], cytoplasmic (Gpd1, P13707); Glycerol-3-phosphate dehydrogenase [NAD(+)], cytoplasmic (Gpd1, Q5DTS5); 1-Acyl-sn-glycerol-3-phosphate acyltransferase epsilon (Agpat5, Q9D1E8); 1-acyl-sn-glycerol-3-phosphate acyltransferase epsilon (Agpat5, Q8CGN6); Phosphatidate cytidylyltransferase 2 (Cds2, Q99L43); Phosphatidate cytidylyltransferase 2 (Cds2, Q6NSU1); CDP-diacylglycerol--glycerol-3-phosphate 3-phosphatidyltransferase, mitochondrial (Pgs1, Q8BHF7); CDP-diacylglycerol--glycerol-3-phosphate 3-phosphatidyltransferase, mitochondrial (Pgs1, Q8R4R7); Phosphatidylglycerophosphatase and protein-tyrosine phosphatase 1 (Ptpmt1, Q66GT5); Phosphatidylglycerophosphatase and protein-tyrosine phosphatase 1 (Ptpmt1, Q9D622); Glycerol-3-phosphate acyltransferase; Cardiolipin synthase

## Genes in the diagram
Gpam, Crls1

## Metabolites
CDP-DG(15:0/18:0); Coenzyme A; Cytidine monophosphate; Cytidine triphosphate; Dihydroxyacetone phosphate; Glycerol 3-phosphate; Hydrogen Ion; Isotetradecanoyl-CoA; NAD; NADH; PG(16:0/16:0); Phosphate; Pyrophosphate; Tridecanoyl-CoA; Water

## References
PMID 3027100, PMID 3755721, PMID 3015943, PMID 1721057, PMID 16682971, PMID 16141072